A KEGG organism pathway
Organism: Flavobacterium sediminis (Prokaryotes > Bacteria > Bacteroidota > Flavobacterium)
The steps and any description are KEGG's general ones. This genome's genes are matched to them by orthology.
Only part of this genome's gene assignments is listed here.

## Reaction sequence 1
Step 1: D-Ribulose 5-phosphate => D-Arabinose 5-phosphate. D-Arabinose 5-phosphate <=> D-Ribulose 5-phosphate (R01530, EC 5.3.1.13). Catalysed by arabinose-5-phosphate isomerase: DI487_03370.
Step 2: D-Arabinose 5-phosphate => 3-Deoxy-D-manno-octulosonate 8-phosphate. 3-Deoxy-D-manno-octulosonate 8-phosphate + Orthophosphate <=> Phosphoenolpyruvate + D-Arabinose 5-phosphate + H2O (R03254, EC 2.5.1.55). Catalysed by 2-dehydro-3-deoxyphosphooctonate aldolase (KDO 8-P synthase): DI487_15765.
Step 3: 3-Deoxy-D-manno-octulosonate 8-phosphate => 3-Deoxy-D-manno-octulosonate. 3-Deoxy-D-manno-octulosonate 8-phosphate + H2O <=> 3-Deoxy-D-manno-octulosonate + Orthophosphate (R03350, EC 3.1.3.45). Catalysed by 3-deoxy-D-manno-octulosonate 8-phosphate phosphatase (KDO 8-P phosphatase): DI487_00100.
Step 4: 3-Deoxy-D-manno-octulosonate => CMP-3-deoxy-D-manno-octulosonate. CTP + 3-Deoxy-D-manno-octulosonate <=> Diphosphate + CMP-3-deoxy-D-manno-octulosonate (R03351, EC 2.7.7.38). Catalysed by 3-deoxy-manno-octulosonate cytidylyltransferase (CMP-KDO synthetase): kdsB (DI487_15220).

## Reaction sequence 2
Step 1: D-Glucose 1-phosphate => dTDP-glucose. dTTP + D-Glucose 1-phosphate <=> Diphosphate + dTDP-glucose (R02328, EC 2.7.7.24). Catalysed by glucose-1-phosphate thymidylyltransferase: rfbA (DI487_07135), DI487_07845.
Step 2: dTDP-glucose => dTDP-4-oxo-6-deoxy-D-glucose. dTDP-glucose <=> dTDP-4-oxo-6-deoxy-D-glucose + H2O (R06513, EC 4.2.1.46). Catalysed by dTDP-glucose 4,6-dehydratase: rfbB (DI487_07130).
Step 3: dTDP-4-oxo-6-deoxy-D-glucose <=> dTDP-4-dehydro-beta-L-rhamnose (R06514, EC 5.1.3.13). Catalysed by dTDP-4-dehydrorhamnose 3,5-epimerase: rfbC (DI487_07140).
Step 4: dTDP-4-dehydro-beta-L-rhamnose => dTDP-L-rhamnose. dTDP-L-rhamnose + NADP+ <=> dTDP-4-dehydro-beta-L-rhamnose + NADPH + H+ (R02777, EC 1.1.1.133). Catalysed by dTDP-4-dehydrorhamnose reductase: rfbD (DI487_07145).

## Reaction sequence 3
Step 1: UDP-N-acetyl-alpha-D-glucosamine => UDP-N-acetyl-2-amino-2-deoxy-D-glucuronate. UDP-N-acetyl-alpha-D-glucosamine + 2 NAD+ + H2O <=> UDP-N-acetyl-2-amino-2-deoxy-D-glucuronate + 2 NADH + 2 H+ (R00421, EC 1.1.1.136). Catalysed by UDP-N-acetyl-D-glucosamine/UDP-N-acetyl-D-galactosamine dehydrogenase: DI487_03745.
Step 2: UDP-N-acetyl-2-amino-2-deoxy-D-glucuronate <=> UDP-N-acetyl-D-galactosaminuronic acid (R08706, EC 5.1.3.45). Catalysed by UDP-N-acetylglucosamine/UDP-N-acetyl-alpha-D-glucosaminouronate 4-epimerase: DI487_03755.
Step 3: From the substrate of step 1: UDP-N-acetyl-alpha-D-glucosamine <=> UDP-N-acetyl-D-galactosamine (R00418, EC 5.1.3.7). Catalysed by UDP-N-acetylglucosamine/UDP-N-acetyl-alpha-D-glucosaminouronate 4-epimerase: DI487_03755.
Step 4: UDP-N-acetyl-D-galactosamine => UDP-N-acetyl-D-galactosaminuronic acid. UDP-N-acetyl-D-galactosamine + 2 NAD+ + H2O <=> UDP-N-acetyl-D-galactosaminuronic acid + 2 NADH + 2 H+ (R06894, EC 1.1.1.-). Catalysed by UDP-N-acetyl-D-glucosamine/UDP-N-acetyl-D-galactosamine dehydrogenase: DI487_03745.

## Reaction sequence 4
Step 1: GDP-mannose => GDP-4-dehydro-6-deoxy-D-mannose. GDP-mannose <=> GDP-4-dehydro-6-deoxy-D-mannose + H2O (R00888, EC 4.2.1.47). Catalysed by GDPmannose 4,6-dehydratase: gmd (DI487_07160).
Step 2: GDP-4-dehydro-6-deoxy-D-mannose => GDP-L-fucose. GDP-L-fucose + NADP+ <=> GDP-4-dehydro-6-deoxy-D-mannose + NADPH + H+ (R05692, EC 1.1.1.271). Catalysed by GDP-L-fucose synthase: DI487_07155.

## Reaction sequence 5 (genes listed for only part of it)
Step 1: D-Fructose 6-phosphate => D-Glucosamine 6-phosphate. L-Glutamine + D-Fructose 6-phosphate <=> L-Glutamate + D-Glucosamine 6-phosphate (R00768, EC 2.6.1.16). Catalysed by glutamine---fructose-6-phosphate transaminase (isomerizing): glmS (DI487_07645).
Step 2: D-Glucosamine 6-phosphate => alpha-D-Glucosamine 1-phosphate. Reaction R02060.
Step 3: alpha-D-Glucosamine 1-phosphate => N-Acetyl-alpha-D-glucosamine 1-phosphate. Reaction R05332.
Step 4: N-Acetyl-alpha-D-glucosamine 1-phosphate => UDP-N-acetyl-alpha-D-glucosamine. Reaction R00416.
Step 5: UDP-N-acetyl-alpha-D-glucosamine => UDP-N-acetyl-3-(1-carboxyvinyl)-D-glucosamine. Phosphoenolpyruvate + UDP-N-acetyl-alpha-D-glucosamine <=> UDP-N-acetyl-3-(1-carboxyvinyl)-D-glucosamine + Orthophosphate (R00660, EC 2.5.1.7). Catalysed by UDP-N-acetylglucosamine 1-carboxyvinyltransferase: murA (DI487_02640).
Step 6: UDP-N-acetyl-3-(1-carboxyvinyl)-D-glucosamine => UDP-N-acetylmuramate. UDP-N-acetylmuramate + NAD+ <=> UDP-N-acetyl-3-(1-carboxyvinyl)-D-glucosamine + NADH + H+ (R03191, EC 1.3.1.98). Catalysed by UDP-N-acetylmuramate dehydrogenase: DI487_10945. Alternatively: UDP-N-acetylmuramate + NADP+ <=> UDP-N-acetyl-3-(1-carboxyvinyl)-D-glucosamine + NADPH + H+ (R03192, EC 1.3.1.98). Catalysed by UDP-N-acetylmuramate dehydrogenase: DI487_10945.

## Reaction sequence 6 (genes listed for only part of it)
Step 1: D-Fructose 6-phosphate <=> D-Mannose 6-phosphate. D-Mannose 6-phosphate <=> D-Fructose 6-phosphate (R00772, EC 5.3.1.8). Catalysed by mannose-6-phosphate isomerase: DI487_03280.
Step 2: D-Mannose 6-phosphate <=> D-Mannose 1-phosphate (R01818, EC 5.4.2.8). Catalysed by phosphomannomutase: glmM (DI487_12400).
Step 3: D-Mannose 1-phosphate => GDP-mannose. Reaction R00885.
Step 4: GDP-mannose => GDP-4-dehydro-6-deoxy-D-mannose. Reaction R00888 (gmd), as in step 1 of reaction sequence 4.
Step 5: GDP-4-dehydro-6-deoxy-D-mannose => GDP-4-amino-4,6-dideoxy-alpha-D-mannose. Reaction R10460.

## Further reactions
- UDP-2-acetamido-2-deoxy-alpha-D-ribo-hex-3-uluronate => UDP-2-acetamido-3-amino-2,3-dideoxy-alpha-D-glucuronate. UDP-2-acetamido-2-deoxy-alpha-D-ribo-hex-3-uluronate + L-Glutamate <=> UDP-2-acetamido-3-amino-2,3-dideoxy-alpha-D-glucuronate + 2-Oxoglutarate (R10141, EC 2.6.1.98). Catalysed by UDP-2-acetamido-2-deoxy-ribo-hexuluronate aminotransferase: DI487_09270.
- 1,6-Anhydro-N-acetyl-beta-muramate => N-Acetylmuramic acid 6-phosphate. ATP + 1,6-Anhydro-N-acetyl-beta-muramate + H2O <=> ADP + N-Acetylmuramic acid 6-phosphate (R12755, EC 2.7.1.170). Catalysed by anhydro-N-acetylmuramic acid kinase: DI487_04415.
- alpha-D-Glucose 6-phosphate => D-Glucose 1-phosphate. D-Glucose 1-phosphate <=> alpha-D-Glucose 6-phosphate (R00959, EC 5.4.2.2). Catalysed by phosphoglucomutase: DI487_02555.
- UDP-glucose => UDP-glucuronate. UDP-glucose + H2O + 2 NAD+ <=> UDP-glucuronate + 2 NADH + 2 H+ (R00286, EC 1.1.1.22). Catalysed by UDPglucose 6-dehydrogenase: DI487_03750.
- UDP-glucose <=> UDP-alpha-D-galactose (R00291, EC 5.1.3.2). Catalysed by UDP-glucose 4-epimerase: DI487_07170, galE (DI487_09275).
- alpha-D-Glucose 6-phosphate <=> D-Fructose 6-phosphate (R13199, EC 5.3.1.9). Catalysed by glucose-6-phosphate isomerase: DI487_06290.
- D-Fructose => D-Fructose 6-phosphate. ATP + D-Fructose <=> ADP + D-Fructose 6-phosphate (R00760, EC 2.7.1.4). Catalysed by fructokinase: DI487_08955.

The pathway described above: Biosynthesis of nucleotide sugars - Flavobacterium sediminis
KEGG pathway fse01250
Class: Pathway map

## Modules complete in this genome
- CMP-KDO biosynthesis, ribulose-5P => CMP-KDO (M00063)
- dTDP-L-Rha biosynthesis, Glc-1P => dTDP-L-Rha (M00793)
- GDP-L-Fuc biosynthesis, GDP-Man => GDP-L-Fuc (M01016)
- UDP-GalNAcA biosynthesis, UDP-GlcNAc => UDP-GalNAcA (M01036)
